573.0 (lanl/friendlyNets): beta-Alanine metabolism
Organism: Klebsiella pneumoniae
3 reactions and 5 genes.
The model file names no subsystems; reactions are grouped by the subsystem or pathway that their identifiers have in BiGG, VMH, KEGG or MetaCyc, so a group may be only a fragment of its pathway.

1. L-aspartate 1-carboxy-lyase (beta-alanine-forming), EC 4.1.1.11, 4.1.1.15
   L-Aspartate + H+ -> beta-Alanine + CO2  (cytosol)
   Genes: WP_002888834.1

2. 3-aminopropanal:NAD+ oxidoreductase, EC 1.2.1.-, 1.2.1.19, 1.2.1.3
   NADH + 2 H+ + beta-Alanine <-> 3-Aminopropanal + H2O + NAD  (cytosol)
   Genes: WP_004151035.1 or WP_004151810.1 or WP_004151779.1

3. (R)-Pantoate:beta-alanine ligase (AMP-forming), EC 6.3.2.1
   ATP + beta-Alanine + Pantoate -> PPi + AMP + 2 H+ + PAN  (cytosol)
   Genes: WP_002888835.1